726.440 (emmamglass/PATHGENN): Fatty acid elongation
Organism: Haemophilus haemolyticus
7 reactions and 1 gene.
The model file names no subsystems; reactions are grouped by the subsystem or pathway that their identifiers have in BiGG, VMH, KEGG or MetaCyc, so a group may be only a fragment of its pathway.
Gene identifiers with a prefix, such as dex:HWD60_13890, appear to be sequence matches in KEGG and can belong to other species.

1. Enoyl-Coa Hydratase (C8:0), EC 4.2.1.17, 4.2.1.74
   (S)-Hydroxyoctanoyl-CoA <=> (2E)-Octenoyl-CoA + H2O  (cytosol)
   Genes: dex:HWD60_13890

2. Enoyl-Coa Hydratase (C6:0), EC 4.2.1.-, 4.2.1.17, 4.2.1.74
   (S)-Hydroxyhexanoyl-CoA <=> (2E)-Hexenoyl-CoA + H2O  (cytosol)
   Genes: dex:HWD60_13890

3. Enoyl-Coa Hydratase (C14:0), EC 4.2.1.17, 4.2.1.74
   (S)-3-Hydroxytetradecanoyl-CoA <=> (2E)-Tetradecenoyl-CoA + H2O  (cytosol)
   Genes: dex:HWD60_13890

4. Enoyl-Coa Hydratase (C12:0), EC 4.2.1.17, 4.2.1.74
   (S)-3-Hydroxydodecanoyl-CoA <=> (2E)-Dodecenoyl-CoA + H2O  (cytosol)
   Genes: dex:HWD60_13890

5. Enoyl-Coa Hydratase (C10:0), EC 4.2.1.17, 4.2.1.74
   (S)-Hydroxydecanoyl-CoA <=> (2E)-Decenoyl-CoA + H2O  (cytosol)
   Genes: dex:HWD60_13890

6. (3S)-3-Hydroxyacyl-CoA hydro-lyase, EC 4.2.1.-, 4.2.1.134, 4.2.1.17
   (S)-3-Hydroxyacyl-CoA <=> trans-2-Enoyl-CoA + H2O  (cytosol)
   Genes: dex:HWD60_13890

7. Enoyl-Coa Hydratase (C16:0), EC 4.2.1.17, 4.2.1.74
   (S)-3-Hydroxyhexadecanoyl-CoA <=> (2E)-Hexadecenoyl-CoA + H2O  (cytosol)
   Genes: dex:HWD60_13890